Pathway: Carbon fixation pathways in prokaryotes - Blattabacterium sp. (Blatta orientalis)
KEGG pathway bbq00720
Organism: Blattabacterium sp. (Blatta orientalis) (Prokaryotes > Bacteria > Bacteroidota > Blattabacterium)
The steps and any description are KEGG's general ones. This genome's genes are matched to them by orthology.
Class: Metabolism > Energy metabolism

Reactions:
  Acetyl-CoA => Malonyl-CoA. ATP + Acetyl-CoA + HCO3- <=> ADP + Orthophosphate + Malonyl-CoA (R00742, EC 6.4.1.2). Catalysed by acetyl-CoA carboxylase, biotin carboxylase subunit: BLBBOR_514; acetyl-CoA carboxylase carboxyl transferase subunit alpha: BLBBOR_158; acetyl-CoA carboxylase carboxyl transferase subunit beta: BLBBOR_474; acetyl-CoA carboxylase biotin carboxyl carrier protein: BLBBOR_513.
  Succinate <=> Fumarate. Quinone + Succinate <=> Hydroquinone + Fumarate (R02164, EC 1.3.5.1). Catalysed by succinate dehydrogenase flavoprotein subunit: BLBBOR_156; succinate dehydrogenase iron-sulfur subunit: BLBBOR_157; succinate dehydrogenase cytochrome b subunit: BLBBOR_155.
  Fumarate <=> (S)-Malate. (S)-Malate <=> Fumarate + H2O (R01082, EC 4.2.1.2). Catalysed by fumarate hydratase, class II: BLBBOR_533.
  Oxaloacetate => (S)-Malate. (S)-Malate + NAD+ <=> Oxaloacetate + NADH + H+ (R00342, EC 1.1.1.37). Catalysed by malate dehydrogenase: BLBBOR_613.
  Succinate => Succinyl-CoA. ATP + Succinate + CoA <=> ADP + Orthophosphate + Succinyl-CoA (R00405, EC 6.2.1.5). Catalysed by succinyl-CoA synthetase alpha subunit: BLBBOR_041; succinyl-CoA synthetase beta subunit: BLBBOR_587.
  10-Formyltetrahydrofolate => 5,10-Methenyltetrahydrofolate. 5,10-Methenyltetrahydrofolate + H2O <=> 10-Formyltetrahydrofolate + H+ (R01655, EC 3.5.4.9). Catalysed by methylenetetrahydrofolate dehydrogenase (NADP+) / methenyltetrahydrofolate cyclohydrolase: BLBBOR_438.
  5,10-Methenyltetrahydrofolate => 5,10-Methylenetetrahydrofolate. 5,10-Methylenetetrahydrofolate + NADP+ <=> 5,10-Methenyltetrahydrofolate + NADPH (R01220, EC 1.5.1.5). Catalysed by methylenetetrahydrofolate dehydrogenase (NADP+) / methenyltetrahydrofolate cyclohydrolase: BLBBOR_438.
  5,10-Methylenetetrahydrofolate => 5-Methyltetrahydrofolate. 5-Methyltetrahydrofolate + NAD+ <=> 5,10-Methylenetetrahydrofolate + NADH + H+ (R07168, EC 1.5.1.54). Catalysed by methylenetetrahydrofolate reductase (NADH): BLBBOR_441.
